One subsystem of AGORA2 Escherichia coli KTE134, a genome-scale metabolic model of Escherichia coli KTE134, version 2.01: 205 reactions and 79 genes (part 2 of 2).

104. anteisoheptadecanoyl-phosphatidylserine decarboxylase, EC 4.1.1.65
   H+ + Phosphatidylserine (14-methyl-hexadecanoyl, anteiso-C17) → CO2 + Phosphatidylethanolamine (14-methyl-hexadecanoyl, anteiso-C17)  (cytosol)
   Genes: A1YK_RS23380
   MetaNetX MNXR28690

105. isotetradecanoyl-glycerol-3-phosphate O-acyltransferase, EC 2.3.1.15
   Glycerol 3-phosphate + H+ + fa1coa,Iso-C14:0 CoA Isotetradecanoyl-CoA → 1-isotetradecanoyl-sn-glycerol 3-phosphate (12-methyl-tridecanoyl, iso-C14) + CoA  (cytosol)
   Genes: (A1YK_RS22805 or WP_001272796.1) or (A1YK_RS17820 and A1YK_RS06575)
   MetaNetX MNXR28664

106. isotetradecanoyl-1-acylglycerol-3-phosphate O-acyltransferase, EC 2.3.1.51
   1-isotetradecanoyl-sn-glycerol 3-phosphate (12-methyl-tridecanoyl, iso-C14) + fa1coa,Iso-C14:0 CoA Isotetradecanoyl-CoA → CoA + H+ + 1,2-diisotetradecanoyl-sn-glycerol 3-phosphate (12-methyl-tridecanoyl, iso-C14)  (cytosol)
   Genes: WP_000965722.1 or A1YK_RS17635 or WP_001309817.1
   MetaNetX MNXR28673

107. isotetradecanoyl-phosphatidate cytidylyltransferase, EC 2.7.7.41
   CTP + H+ + 1,2-diisotetradecanoyl-sn-glycerol 3-phosphate (12-methyl-tridecanoyl, iso-C14) → CDP-1,2-diisotetradecanoylglycerol (12-methyl-tridecanoyl, iso-C14) + Diphosphate  (cytosol)
   Genes: A1YK_RS11550 or A1YK_RS05060 or WP_000922446.1
   MetaNetX MNXR80503

108. isotetradecanoyl-CDPdiacylglycerolsn-glycerol-3-phosphate 3-phosphatidyltransferase, EC 2.7.8.5
   CDP-1,2-diisotetradecanoylglycerol (12-methyl-tridecanoyl, iso-C14) + Glycerol 3-phosphate → CMP + H+ + Phosphatidylglycerophosphate (12-methyltridecanoyl, iso-C14)  (cytosol)
   Genes: A1YK_RS05065 or WP_001160187.1 or A1YK_RS02845
   MetaNetX MNXR28718

109. isotetradecanoyl-Phosphatidylglycerophosphate phosphohydrolase, EC 3.1.3.27
   H2O + Phosphatidylglycerophosphate (12-methyltridecanoyl, iso-C14) → Phosphatidylglycerol (12-methyltridecanoyl, iso-C14) + phosphate  (cytosol)
   Genes: (A1YK_RS10260 or WP_000154043.1) or (A1YK_RS05410 or WP_001256552.1)
   MetaNetX MNXR28724

110. isotetradecanoyl-CDPdiacylglycerol-serine O-phosphatidyltransferase, EC 2.7.8.8
   CDP-1,2-diisotetradecanoylglycerol (12-methyl-tridecanoyl, iso-C14) + L-serine → CMP + H+ + Phosphatidylserine (12-methyl-tridecanoyl, iso-C14)  (cytosol)
   Genes: A1YK_RS14980
   MetaNetX MNXR28685

111. isotetradecanoyl-phosphatidylserine decarboxylase, EC 4.1.1.65
   H+ + Phosphatidylserine (12-methyl-tridecanoyl, iso-C14) → CO2 + Phosphatidylethanolamine (12-methyl-tridecanoyl, iso-C14)  (cytosol)
   Genes: A1YK_RS23380
   MetaNetX MNXR28691

112. isopentadecanoyl-glycerol-3-phosphate O-acyltransferase, EC 2.3.1.15
   Glycerol 3-phosphate + H+ + fa3coa,Iso-C15:0 CoA Isopentadecanoyl-CoA → 1-isopentadecanoyl-sn-glycerol 3-phosphate (13-methyl-tetradecanoyl, iso-C15) + CoA  (cytosol)
   Genes: (A1YK_RS22805 or WP_001272796.1) or (A1YK_RS17820 and A1YK_RS06575)
   MetaNetX MNXR28665

113. isopentadecanoyl-1-acylglycerol-3-phosphate O-acyltransferase, EC 2.3.1.51
   1-isopentadecanoyl-sn-glycerol 3-phosphate (13-methyl-tetradecanoyl, iso-C15) + fa3coa,Iso-C15:0 CoA Isopentadecanoyl-CoA → CoA + H+ + 1,2-diisopentadecanoyl-sn-glycerol 3-phosphate (13-methyl-tetradecanoyl, iso-C15)  (cytosol)
   Genes: WP_001309817.1 or WP_000965722.1 or A1YK_RS17635
   MetaNetX MNXR28674

114. isopentadecanoyl-phosphatidate cytidylyltransferase, EC 2.7.7.41
   CTP + H+ + 1,2-diisopentadecanoyl-sn-glycerol 3-phosphate (13-methyl-tetradecanoyl, iso-C15) → CDP-1,2-diisopentadecanoylglycerol (13-methyl-tetradecanoyl, iso-C15) + Diphosphate  (cytosol)
   Genes: WP_000922446.1 or A1YK_RS05060 or A1YK_RS11550
   MetaNetX MNXR80504

115. isopentadecanoyl-CDPdiacylglycerolsn-glycerol-3-phosphate 3-phosphatidyltransferase, EC 2.7.8.5
   CDP-1,2-diisopentadecanoylglycerol (13-methyl-tetradecanoyl, iso-C15) + Glycerol 3-phosphate → CMP + H+ + Phosphatidylglycerophosphate (13-methyltetradecanoyl, iso-C15)  (cytosol)
   Genes: WP_001160187.1 or A1YK_RS02845 or A1YK_RS05065
   MetaNetX MNXR28719

116. isopentadecanoyl-Phosphatidylglycerophosphate phosphohydrolase, EC 3.1.3.27
   H2O + Phosphatidylglycerophosphate (13-methyltetradecanoyl, iso-C15) → Phosphatidylglycerol (13-methyltetradecanoyl, iso-C15) + phosphate  (cytosol)
   Genes: (A1YK_RS10260 or WP_000154043.1) or (A1YK_RS05410 or WP_001256552.1)
   MetaNetX MNXR28725

117. isopentadecanoyl-CDPdiacylglycerol-serine O-phosphatidyltransferase, EC 2.7.8.8
   CDP-1,2-diisopentadecanoylglycerol (13-methyl-tetradecanoyl, iso-C15) + L-serine → CMP + H+ + Phosphatidylserine (13-methyl-tetradecanoyl, iso-C15)  (cytosol)
   Genes: A1YK_RS14980
   MetaNetX MNXR28686

118. isopentadecanoyl-phosphatidylserine decarboxylase, EC 4.1.1.65
   H+ + Phosphatidylserine (13-methyl-tetradecanoyl, iso-C15) → CO2 + Phosphatidylethanolamine (13-methyl-tetradecanoyl, iso-C15)  (cytosol)
   Genes: A1YK_RS23380
   MetaNetX MNXR28692

119. isohexadecanoyl-glycerol-3-phosphate O-acyltransferase, EC 2.3.1.15
   Glycerol 3-phosphate + H+ + fa6coa,Iso-C16:0 CoA Isohexadecanoyl-CoA → 1-isohexadecanoyl-sn-glycerol 3-phosphate (14-methyl-pentadecanoyl, iso-C16) + CoA  (cytosol)
   Genes: (A1YK_RS22805 or WP_001272796.1) or (A1YK_RS06575 and A1YK_RS17820)
   MetaNetX MNXR28667

120. isohexadecanoyl-1-acylglycerol-3-phosphate O-acyltransferase, EC 2.3.1.51
   1-isohexadecanoyl-sn-glycerol 3-phosphate (14-methyl-pentadecanoyl, iso-C16) + fa6coa,Iso-C16:0 CoA Isohexadecanoyl-CoA → CoA + H+ + 1,2-diisohexadecanoyl-sn-glycerol 3-phosphate (14-methyl-pentadecanoyl, iso-C16)  (cytosol)
   Genes: WP_001309817.1 or A1YK_RS17635 or WP_000965722.1
   MetaNetX MNXR28676

121. isohexadecanoyl-phosphatidate cytidylyltransferase, EC 2.7.7.41
   CTP + H+ + 1,2-diisohexadecanoyl-sn-glycerol 3-phosphate (14-methyl-pentadecanoyl, iso-C16) → CDP-1,2-diisohexadecanoylglycerol (14-methyl-pentadecanoyl, iso-C16) + Diphosphate  (cytosol)
   Genes: WP_000922446.1 or A1YK_RS05060 or A1YK_RS11550
   MetaNetX MNXR80506

122. isohexadecanoyl-CDPdiacylglycerolsn-glycerol-3-phosphate 3-phosphatidyltransferase, EC 2.7.8.5
   CDP-1,2-diisohexadecanoylglycerol (14-methyl-pentadecanoyl, iso-C16) + Glycerol 3-phosphate → CMP + H+ + Phosphatidylglycerophosphate (14-methylpentadecanoyl, iso-C16)  (cytosol)
   Genes: A1YK_RS05065 or A1YK_RS02845 or WP_001160187.1
   MetaNetX MNXR28721

123. isohexadecanoyl-Phosphatidylglycerophosphate phosphohydrolase, EC 3.1.3.27
   H2O + Phosphatidylglycerophosphate (14-methylpentadecanoyl, iso-C16) → Phosphatidylglycerol (14-methylpentadecanoyl, iso-C16) + phosphate  (cytosol)
   Genes: (WP_000154043.1 or A1YK_RS10260) or (A1YK_RS05410 or WP_001256552.1)
   MetaNetX MNXR28727

124. isohexadecanoyl-CDPdiacylglycerol-serine O-phosphatidyltransferase, EC 2.7.8.8
   CDP-1,2-diisohexadecanoylglycerol (14-methyl-pentadecanoyl, iso-C16) + L-serine → CMP + H+ + Phosphatidylserine (14-methyl-pentadecanoyl, iso-C16)  (cytosol)
   Genes: A1YK_RS14980
   MetaNetX MNXR28688

125. isohexadecanoyl-phosphatidylserine decarboxylase, EC 4.1.1.65
   H+ + Phosphatidylserine (14-methyl-pentadecanoyl, iso-C16) → CO2 + Phosphatidylethanolamine (14-methyl-pentadecanoyl, iso-C16)  (cytosol)
   Genes: A1YK_RS23380
   MetaNetX MNXR28694

126. isoheptadecanoyl-glycerol-3-phosphate O-acyltransferase, EC 2.3.1.15
   Glycerol 3-phosphate + fa11coa, Iso-C17:0 CoA Isoheptadecanoyl-CoA → 1-isoheptadecanoyl-sn-glycerol 3-phosphate (15-methyl-hexadecanoyl, iso-C17) + CoA  (cytosol)
   Genes: (WP_001272796.1 or A1YK_RS22805) or (A1YK_RS17820 and A1YK_RS06575)
   MetaNetX MNXR28662

127. isoheptadecanoyl-1-acylglycerol-3-phosphate O-acyltransferase, EC 2.3.1.51
   1-isoheptadecanoyl-sn-glycerol 3-phosphate (15-methyl-hexadecanoyl, iso-C17) + fa11coa, Iso-C17:0 CoA Isoheptadecanoyl-CoA → CoA + 1,2-diisoheptadecanoyl-sn-glycerol 3-phosphate (15-methyl-hexadecanoyl, iso-C17)  (cytosol)
   Genes: WP_001309817.1 or A1YK_RS17635 or WP_000965722.1
   MetaNetX MNXR28672

128. isoheptadecanoyl-phosphatidate cytidylyltransferase, EC 2.7.7.41
   CTP + H+ + 1,2-diisoheptadecanoyl-sn-glycerol 3-phosphate (15-methyl-hexadecanoyl, iso-C17) → CDP-1,2-diisoheptadecanoylglycerol (15-methyl-hexadecanoyl, iso-C17) + Diphosphate  (cytosol)
   Genes: A1YK_RS05060 or A1YK_RS11550 or WP_000922446.1
   MetaNetX MNXR80501

129. isoheptadecanoyl-CDPdiacylglycerolsn-glycerol-3-phosphate 3-phosphatidyltransferase, EC 2.7.8.5
   CDP-1,2-diisoheptadecanoylglycerol (15-methyl-hexadecanoyl, iso-C17) + Glycerol 3-phosphate → CMP + H+ + Phosphatidylglycerophosphate (15-methyl-hexadecanoyl, iso-C17)  (cytosol)
   Genes: A1YK_RS02845 or WP_001160187.1 or A1YK_RS05065
   MetaNetX MNXR28716

130. isoheptadecanoyl-Phosphatidylglycerophosphate phosphohydrolase, EC 3.1.3.27
   H2O + Phosphatidylglycerophosphate (15-methyl-hexadecanoyl, iso-C17) → Phosphatidylglycerol (15-methyl-hexadecanoyl, iso-C17) + phosphate  (cytosol)
   Genes: (WP_000154043.1 or A1YK_RS10260) or (A1YK_RS05410 or WP_001256552.1)
   MetaNetX MNXR28722

131. isoheptadecanoyl-CDPdiacylglycerol-serine O-phosphatidyltransferase, EC 2.7.8.8
   CDP-1,2-diisoheptadecanoylglycerol (15-methyl-hexadecanoyl, iso-C17) + L-serine → CMP + H+ + Phosphatidylserine (15-methyl-hexadecanoyl, iso-C17)  (cytosol)
   Genes: A1YK_RS14980
   MetaNetX MNXR28683

132. isoheptadecanoyl-phosphatidylserine decarboxylase, EC 4.1.1.65
   H+ + Phosphatidylserine (15-methyl-hexadecanoyl, iso-C17) → CO2 + Phosphatidylethanolamine (15-methyl-hexadecanoyl, iso-C17)  (cytosol)
   Genes: A1YK_RS23380
   MetaNetX MNXR28689

133. glycerol-3-phosphate cytidylyltransferase, EC 2.7.7.39
   CTP + Glycerol 3-phosphate + H+ → CDPglycerol + Diphosphate  (cytosol)
   Genes: WP_000859527.1 or A1YK_RS11110 or A1YK_RS17315 or WP_001542355.1
   MetaNetX MNXR99874

134. Glycerol-3-Phosphate Dehydrogenase (NAD), EC 1.1.1.94
   Glycerol 3-phosphate + NAD+ ⇌ Dihydroxyacetone phosphate + H+ + NADH  (cytosol)
   Genes: A1YK_RS20615 or A1YK_RS20615
   MetaNetX MNXR2438

135. Alkaline Phosphatase, EC 3.1.3.1
   Dihydroxyacetone phosphate + H2O → glycerone + phosphate  (cytosol)
   Genes: (A1YK_RS10440 or WP_000814390.1) or WP_000114248.1
   MetaNetX MNXR662

136. Acyl-CoA:glycerone-phosphate O-acyltransferase
   Acyl coenzyme A + Dihydroxyacetone phosphate ⇌ 1-acylglycerone 3-phosphate(2-) + CoA + H+  (cytosol)
   Genes: A1YK_RS22635 or WP_001122787.1

137. glycerol-3-phosphate dehydrogenase (NADP), EC 1.1.1.94
   Glycerol 3-phosphate + NADP+ → Dihydroxyacetone phosphate + H+ + NADPH  (cytosol)
   Genes: A1YK_RS20615 or A1YK_RS20615
   Rhea 11099; KEGG R00844; MetaNetX MNXR99877

138. glycerol-3-phosphate dehydrogenase (ubiquinone-8), EC 1.1.99.5
   Glycerol 3-phosphate + Ubiquinone-8 → Dihydroxyacetone phosphate + Ubiquinol-8  (cytosol)
   Genes: WP_000448129.1
   MetaNetX MNXR69074

139. glycerol-3-phosphate dehydrogenase (menaquinone-8), EC 1.1.99.5
   Glycerol 3-phosphate + Menaquinone 8 → Dihydroxyacetone phosphate + Menaquinol 8  (cytosol)
   Genes: A1YK_RS19485 or (A1YK_RS13295 and (WP_001209956.1 or A1YK_RS13300))
   MetaNetX MNXR26706

140. glycerol-3-phosphate dehydrogenase (demethylmenaquinone-8), EC 1.1.99.5
   2-Demethylmenaquinone 8 + Glycerol 3-phosphate → 2-Demethylmenaquinol 8 + Dihydroxyacetone phosphate  (cytosol)
   Genes: A1YK_RS19485 or (A1YK_RS13295 and (A1YK_RS13300 or WP_001209956.1))
   MetaNetX MNXR69075

141. glycerol 3 phosphate dehydrogenase FAD irreversible
   FAD + Glycerol 3-phosphate → Dihydroxyacetone phosphate + FADH2  (cytosol)
   Genes: (A1YK_RS13300 or WP_001209956.1) or A1YK_RS19485 or A1YK_RS13295 or WP_000448129.1

142. Phosphatidylserine syntase (n-C14:0), EC 2.7.8.8
   CDP-1,2-ditetradecanoylglycerol + L-serine → CMP + H+ + phosphatidylserine (ditetradecanoyl, n-C14:0)  (cytosol)
   Genes: A1YK_RS14980
   MetaNetX MNXR69813

143. Phosphatidylserine decarboxylase (n-C14:0), EC 4.1.1.65
   H+ + phosphatidylserine (ditetradecanoyl, n-C14:0) → CO2 + phosphatidylethanolamine (ditetradecanoyl, n-C14:0)  (cytosol)
   Genes: A1YK_RS23380
   MetaNetX MNXR69802

144. N-Acyl-L-amino-acid amidohydrolase
   N-Acyl-L-amino acid + H2O ⇌ R total + H+ + L-2-Amino acid  (cytosol)
   Genes: WP_001277792.1

145. 6-carboxyhexanoate-CoA ligase, EC 6.2.1.14
   ATP + CoA + Pimelate → AMP + Pimeloyl-CoA + Diphosphate  (cytosol)
   MetaNetX MNXR1141

146. diacylglycerol kinase (n-C12:0), EC 2.7.1.107
   1,2-Diacyl-sn-glycerol (didodecanoyl, n-C12:0) + ATP → ADP + H+ + 1,2-didodecanoyl-sn-glycerol 3-phosphate  (cytosol)
   Genes: WP_000002913.1 or A1YK_RS22810
   MetaNetX MNXR94179

147. diacylglycerol kinase (n-C14:0), EC 2.7.1.107
   1,2-Diacyl-sn-glycerol (ditetradecanoyl, n-C14:0) + ATP → ADP + H+ + 1,2-ditetradecanoyl-sn-glycerol 3-phosphate  (cytosol)
   Genes: A1YK_RS22810 or WP_000002913.1
   MetaNetX MNXR94180

148. diacylglycerol kinase (n-C14:1), EC 2.7.1.107
   1,2-Diacyl-sn-glycerol (ditetradec-7-enoyl, n-C14:1) + ATP → ADP + H+ + 1,2-ditetradec-7-enoyl-sn-glycerol 3-phosphate  (cytosol)
   Genes: A1YK_RS22810 or WP_000002913.1
   MetaNetX MNXR94181

149. diacylglycerol kinase (n-C16:0), EC 2.7.1.107
   1,2-Diacyl-sn-glycerol (dihexadecanoyl, n-C16:0) + ATP → ADP + H+ + 1,2-dihexadecanoyl-sn-glycerol 3-phosphate  (cytosol)
   Genes: WP_000002913.1 or A1YK_RS22810
   MetaNetX MNXR82117

150. diacylglycerol kinase (n-C16:1), EC 2.7.1.107
   1,2-Diacyl-sn-glycerol (dihexadec-9-enoyl, n-C16:1) + ATP → ADP + H+ + 1,2-dihexadec-9-enoyl-sn-glycerol 3-phosphate  (cytosol)
   Genes: A1YK_RS22810 or WP_000002913.1
   MetaNetX MNXR94182

151. diacylglycerol kinase (n-C18:0), EC 2.7.1.107
   1,2-Diacyl-sn-glycerol (dioctadecanoyl, n-C18:0) + ATP → ADP + H+ + 1,2-dioctadecanoyl-sn-glycerol 3-phosphate  (cytosol)
   Genes: A1YK_RS22810 or WP_000002913.1
   MetaNetX MNXR94183

152. diacylglycerol kinase (n-C18:1), EC 2.7.1.107
   1,2-Diacyl-sn-glycerol (dioctadec-11-enoyl, n-C18:1) + ATP → ADP + H+ + 1,2-dioctadec-11-enoyl-sn-glycerol 3-phosphate  (cytosol)
   Genes: A1YK_RS22810 or WP_000002913.1
   MetaNetX MNXR94184

153. Ethanolamine-Phosphate Cytidylyltransferase, EC 2.7.7.14
   (2-Aminoethyl)phosphonate + CTP + H+ → CMP-2-aminoethylphosphonate + Diphosphate  (cytosol)
   Genes: A1YK_RS08955

154. Glycerophosphodiester Phosphodiesterase (Glycerophosphocholine), EC 3.1.4.2, 3.1.4.46
   sn-Glycero-3-phosphocholine + H2O → Choline + Glycerol 3-phosphate + H+  (cytosol)
   Genes: (A1YK_RS19615 or WP_000073586.1 or WP_000779113.1) or A1YK_RS13285
   Rhea 16064; KEGG R01030; MetaNetX MNXR100410

155. Choline dehydrogenase (NADP)
   Choline + NADP+ ⇌ betaine aldehyde + H+ + NADPH  (cytosol)
   Genes: A1YK_RS05600 or A1YK_RS20520 or WP_001362455.1 or WP_000135343.1 or A1YK_RS10620 or WP_000645191.1 or WP_001058802.1 or A1YK_RS04705 or A1YK_RS23900

156. Phosphatidylcholine:Sterol O-Acyltransferase, EC 2.3.1.43
   cholesterol + Phosphatidylcholine → lysophosphatidylcholine + cholesterol ester  (cytosol)
   Genes: WP_000118805.1 or WP_000524970.1 or A1YK_RS08060
   Rhea 21207; KEGG R02114

157. Lysolecithin 2,3-acylmutase
   2-Acyl-Sn-Glycero-3-Phosphocholine ⇌ lysophosphatidylcholine  (cytosol)
   Genes: A1YK_RS18390 or WP_000071137.1

158. anteisoheptadecanoyl-Diacylglycerol kinase, EC 2.7.1.107
   1,2-Dianteisoheptadecanoyl-sn-glycerol + ATP → ADP + H+ + 1,2-dianteisoheptadecanoyl-sn-glycerol 3-phosphate (14-methyl-hexadecanoyl, anteiso-C17)  (cytosol)
   Genes: WP_000002913.1 or A1YK_RS22810
   MetaNetX MNXR28711

159. anteisopentadecanoyl-Diacylglycerol kinase, EC 2.7.1.107
   1,2-Dianteisopentadecanoyl-sn-glycerol + ATP → ADP + H+ + 1,2-dianteisopentadecanoyl-sn-glycerol 3-phosphate (12-methyl-tetradecanoyl, anteiso-C15)  (cytosol)
   Genes: A1YK_RS22810 or WP_000002913.1
   MetaNetX MNXR28714

160. isoheptadecanoyl-Diacylglycerol kinase, EC 2.7.1.107
   1,2-Diisoheptadecanoyl-sn-glycerol + ATP → ADP + H+ + 1,2-diisoheptadecanoyl-sn-glycerol 3-phosphate (15-methyl-hexadecanoyl, iso-C17)  (cytosol)
   Genes: A1YK_RS22810 or WP_000002913.1
   MetaNetX MNXR28710

161. isohexadecanoyl-Diacylglycerol kinase, EC 2.7.1.107
   1,2-Diisohexadecanoyl-sn-glycerol + ATP → ADP + H+ + 1,2-diisohexadecanoyl-sn-glycerol 3-phosphate (14-methyl-pentadecanoyl, iso-C16)  (cytosol)
   Genes: WP_000002913.1 or A1YK_RS22810
   MetaNetX MNXR28715

162. isopentadecanoyl-Diacylglycerol kinase, EC 2.7.1.107
   1,2-Diisopentadecanoyl-sn-glycerol + ATP → ADP + H+ + 1,2-diisopentadecanoyl-sn-glycerol 3-phosphate (13-methyl-tetradecanoyl, iso-C15)  (cytosol)
   Genes: A1YK_RS22810 or WP_000002913.1
   MetaNetX MNXR28713

163. isotetradecanoyl-Diacylglycerol kinase, EC 2.7.1.107
   1,2-Diisotetradecanoyl-sn-glycerol + ATP → ADP + H+ + 1,2-diisotetradecanoyl-sn-glycerol 3-phosphate (12-methyl-tridecanoyl, iso-C14)  (cytosol)
   Genes: WP_000002913.1 or A1YK_RS22810
   MetaNetX MNXR28712

164. Lysophospholipase L1 (2-acylglycerophosphoethanolamine, n-C12:0), EC 3.1.1.5
   1-Acyl-sn-glycero-3-phosphoethanolamine (n-C12:0) + H2O → laurate + sn-Glycero-3-phosphoethanolamine + H+  (cytosol)
   Genes: WP_000487648.1 or A1YK_RS21720
   MetaNetX MNXR94194

165. Glycerophosphodiester phosphodiesterase (Glycerophosphoethanolamine), EC 3.1.4.46
   sn-Glycero-3-phosphoethanolamine + H2O → Ethanolamine + Glycerol 3-phosphate + H+  (cytosol)
   Genes: (WP_000073586.1 or A1YK_RS19615 or WP_000779113.1) or A1YK_RS13285
   MetaNetX MNXR2803

166. Lysophospholipase L1 (2-acylglycerophosphoethanolamine, n-C14:0), EC 3.1.1.5
   1-Acyl-sn-glycero-3-phosphoethanolamine (n-C14:0) + H2O → sn-Glycero-3-phosphoethanolamine + H+ + tetradecanoate (n-C14:0)  (cytosol)
   Genes: WP_000487648.1 or A1YK_RS21720
   MetaNetX MNXR3277

167. Lysophospholipase L1 (2-acylglycerophosphoethanolamine, n-C14:1), EC 3.1.1.5
   1-Acyl-sn-glycero-3-phosphoethanolamine (n-C14:1) + H2O → sn-Glycero-3-phosphoethanolamine + H+ + tetradecenoate (n-C14:1)  (cytosol)
   Genes: A1YK_RS21720 or WP_000487648.1
   MetaNetX MNXR94195

168. Lysophospholipase L1 (2-acylglycerophosphoethanolamine, n-C16:0), EC 3.1.1.5
   1-Acyl-sn-glycero-3-phosphoethanolamine (n-C16:0) + H2O → sn-Glycero-3-phosphoethanolamine + H+ + Hexadecanoate (n-C16:0)  (cytosol)
   Genes: A1YK_RS21720 or WP_000487648.1
   MetaNetX MNXR3279

169. Lysophospholipase L1 (2-acylglycerophosphoethanolamine, n-C16:1), EC 3.1.1.5
   1-Acyl-sn-glycero-3-phosphoethanolamine (n-C16:1) + H2O → sn-Glycero-3-phosphoethanolamine + H+ + Hexadecenoate (n-C16:1)  (cytosol)
   Genes: A1YK_RS21720 or WP_000487648.1
   MetaNetX MNXR94196

170. Lysophospholipase L1 (2-acylglycerophosphoethanolamine, n-C18:0), EC 3.1.1.5
   1-Acyl-sn-glycero-3-phosphoethanolamine (n-C18:0) + H2O → sn-Glycero-3-phosphoethanolamine + H+ + octadecanoate (n-C18:0)  (cytosol)
   Genes: A1YK_RS21720 or WP_000487648.1
   MetaNetX MNXR80382

171. Lysophospholipase L1 (2-acylglycerophosphoethanolamine, n-C18:1), EC 3.1.1.5
   1-Acyl-sn-glycero-3-phosphoethanolamine (n-C18:1) + H2O → sn-Glycero-3-phosphoethanolamine + H+ + octadecenoate (n-C18:1)  (cytosol)
   Genes: A1YK_RS21720 or WP_000487648.1
   MetaNetX MNXR80383

172. Lysophospholipase L1 (2-acylglycerophosphoglycerol, n-C12:0), EC 3.1.1.5
   1-Acyl-sn-glycero-3-phosphoglycerol (n-C12:0) + H2O → laurate + Glycerophosphoglycerol + H+  (cytosol)
   Genes: WP_000487648.1 or A1YK_RS21720
   MetaNetX MNXR94197

173. Glycerophosphodiester phosphodiesterase (Glycerophosphoglycerol), EC 3.1.4.46
   Glycerophosphoglycerol + H2O → Glycerol 3-phosphate + Glycerol + H+  (cytosol)
   Genes: (WP_000779113.1 or A1YK_RS19615 or WP_000073586.1) or A1YK_RS13285
   MetaNetX MNXR69183

174. Lysophospholipase L1 (2-acylglycerophosphoglycerol, n-C14:0), EC 3.1.1.5
   1-Acyl-sn-glycero-3-phosphoglycerol (n-C14:0) + H2O → Glycerophosphoglycerol + H+ + tetradecanoate (n-C14:0)  (cytosol)
   Genes: A1YK_RS21720 or WP_000487648.1
   MetaNetX MNXR94198

175. Lysophospholipase L1 (2-acylglycerophosphoglycerol, n-C14:1), EC 3.1.1.5
   1-Acyl-sn-glycero-3-phosphoglycerol (n-C14:1) + H2O → Glycerophosphoglycerol + H+ + tetradecenoate (n-C14:1)  (cytosol)
   Genes: WP_000487648.1 or A1YK_RS21720
   MetaNetX MNXR94199

176. Lysophospholipase L1 (2-acylglycerophosphoglycerol, n-C16:0), EC 3.1.1.5
   1-Acyl-sn-glycero-3-phosphoglycerol (n-C16:0) + H2O → Glycerophosphoglycerol + H+ + Hexadecanoate (n-C16:0)  (cytosol)
   Genes: A1YK_RS21720 or WP_000487648.1
   MetaNetX MNXR94200

177. Lysophospholipase L1 (2-acylglycerophosphoglycerol, n-C16:1), EC 3.1.1.5
   1-Acyl-sn-glycero-3-phosphoglycerol (n-C16:1) + H2O → Glycerophosphoglycerol + H+ + Hexadecenoate (n-C16:1)  (cytosol)
   Genes: WP_000487648.1 or A1YK_RS21720
   MetaNetX MNXR94201

178. Lysophospholipase L1 (2-acylglycerophosphoglycerol, n-C18:0), EC 3.1.1.5
   1-Acyl-sn-glycero-3-phosphoglycerol (n-C18:0) + H2O → Glycerophosphoglycerol + H+ + octadecanoate (n-C18:0)  (cytosol)
   Genes: A1YK_RS21720 or WP_000487648.1
   MetaNetX MNXR94202

179. Lysophospholipase L1 (2-acylglycerophosphoglycerol, n-C18:1), EC 3.1.1.5
   1-Acyl-sn-glycero-3-phosphoglycerol (n-C18:1) + H2O → Glycerophosphoglycerol + H+ + octadecenoate (n-C18:1)  (cytosol)
   Genes: A1YK_RS21720 or WP_000487648.1
   MetaNetX MNXR69346

180. Lysophospholipase L2 (2-acylglycerophosphotidate, n-C12:0), EC 3.1.1.5
   2-dodecanoyl-sn-glycerol 3-phosphate + H2O → laurate + Glycerol 3-phosphate + 2 H+  (cytosol)
   Genes: WP_000487648.1 or A1YK_RS21720
   MetaNetX MNXR69347

181. Lysophospholipase L2 (2-acylglycerophosphotidate, n-C14:0), EC 3.1.1.5
   2-tetradecanoyl-sn-glycerol 3-phosphate + H2O → Glycerol 3-phosphate + 2 H+ + tetradecanoate (n-C14:0)  (cytosol)
   Genes: A1YK_RS21720 or WP_000487648.1
   MetaNetX MNXR69348

182. Lysophospholipase L2 (2-acylglycerophosphotidate, n-C14:1), EC 3.1.1.5
   2-tetradec-7-enoyl-sn-glycerol 3-phosphate + H2O → Glycerol 3-phosphate + 2 H+ + tetradecenoate (n-C14:1)  (cytosol)
   Genes: A1YK_RS21720 or WP_000487648.1
   MetaNetX MNXR69349

183. Lysophospholipase L2 (2-acylglycerophosphotidate, n-C16:0), EC 3.1.1.5
   2-hexadecanoyl-sn-glycerol 3-phosphate + H2O → Glycerol 3-phosphate + 2 H+ + Hexadecanoate (n-C16:0)  (cytosol)
   Genes: A1YK_RS21720 or WP_000487648.1
   MetaNetX MNXR83224

184. Lysophospholipase L2 (2-acylglycerophosphotidate, n-C16:1), EC 3.1.1.5
   2-hexadec-9-enoyl-sn-glycerol 3-phosphate + H2O → Glycerol 3-phosphate + 2 H+ + Hexadecenoate (n-C16:1)  (cytosol)
   Genes: WP_000487648.1 or A1YK_RS21720
   MetaNetX MNXR80385

185. Lysophospholipase L2 (2-acylglycerophosphotidate, n-C18:0), EC 3.1.1.5
   2-octadecanoyl-sn-glycerol 3-phosphate + H2O → Glycerol 3-phosphate + 2 H+ + octadecanoate (n-C18:0)  (cytosol)
   Genes: A1YK_RS21720 or WP_000487648.1
   MetaNetX MNXR83225

186. Lysophospholipase L2 (2-acylglycerophosphotidate, n-C18:1), EC 3.1.1.5
   2-octadec-11-enoyl-sn-glycerol 3-phosphate + H2O → Glycerol 3-phosphate + 2 H+ + octadecenoate (n-C18:1)  (cytosol)
   Genes: WP_000487648.1 or A1YK_RS21720
   MetaNetX MNXR69352

187. Lysophospholipase L2 (2-acylglycerophosphoethanolamine, n-C12:0), EC 3.1.1.5
   2-Acyl-sn-glycero-3-phosphoethanolamine (n-C12:0) + H2O → laurate + sn-Glycero-3-phosphoethanolamine + H+  (cytosol)
   Genes: WP_000487648.1 or A1YK_RS21720
   MetaNetX MNXR94217

188. Lysophospholipase L2 (2-acylglycerophosphoethanolamine, n-C14:0), EC 3.1.1.5
   2-Acyl-sn-glycero-3-phosphoethanolamine (n-C14:0) + H2O → sn-Glycero-3-phosphoethanolamine + H+ + tetradecanoate (n-C14:0)  (cytosol)
   Genes: WP_000487648.1 or A1YK_RS21720
   MetaNetX MNXR3312

189. Lysophospholipase L2 (2-acylglycerophosphoethanolamine, n-C14:1), EC 3.1.1.5
   2-Acyl-sn-glycero-3-phosphoethanolamine (n-C14:1) + H2O → sn-Glycero-3-phosphoethanolamine + H+ + tetradecenoate (n-C14:1)  (cytosol)
   Genes: A1YK_RS21720 or WP_000487648.1
   MetaNetX MNXR94218

190. Lysophospholipase L2 (2-acylglycerophosphoethanolamine, n-C16:0), EC 3.1.1.5
   2-Acyl-sn-glycero-3-phosphoethanolamine (n-C16:0) + H2O → sn-Glycero-3-phosphoethanolamine + H+ + Hexadecanoate (n-C16:0)  (cytosol)
   Genes: WP_000487648.1 or A1YK_RS21720
   MetaNetX MNXR69370

191. Lysophospholipase L2 (2-acylglycerophosphoethanolamine, n-C16:1), EC 3.1.1.5
   2-Acyl-sn-glycero-3-phosphoethanolamine (n-C16:1) + H2O → sn-Glycero-3-phosphoethanolamine + H+ + Hexadecenoate (n-C16:1)  (cytosol)
   Genes: A1YK_RS21720 or WP_000487648.1
   MetaNetX MNXR94219

192. Lysophospholipase L2 (2-acylglycerophosphoethanolamine, n-C18:0), EC 3.1.1.5
   2-Acyl-sn-glycero-3-phosphoethanolamine (n-C18:0) + H2O → sn-Glycero-3-phosphoethanolamine + H+ + octadecanoate (n-C18:0)  (cytosol)
   Genes: A1YK_RS21720 or WP_000487648.1
   MetaNetX MNXR69371

193. Lysophospholipase L2 (2-acylglycerophosphoethanolamine, n-C18:1), EC 3.1.1.5
   2-Acyl-sn-glycero-3-phosphoethanolamine (n-C18:1) + H2O → sn-Glycero-3-phosphoethanolamine + H+ + octadecenoate (n-C18:1)  (cytosol)
   Genes: A1YK_RS21720 or WP_000487648.1
   MetaNetX MNXR94220

194. Lysophospholipase L2 (2-acylglycerophosphoglycerol, n-C12:0), EC 3.1.1.5
   2-Acyl-sn-glycero-3-phosphoglycerol (n-C12:0) + H2O → laurate + Glycerophosphoglycerol + H+  (cytosol)
   Genes: WP_000487648.1 or A1YK_RS21720
   MetaNetX MNXR94221

195. Lysophospholipase L2 (2-acylglycerophosphoglycerol, n-C14:0), EC 3.1.1.5
   2-Acyl-sn-glycero-3-phosphoglycerol (n-C14:0) + H2O → Glycerophosphoglycerol + H+ + tetradecanoate (n-C14:0)  (cytosol)
   Genes: WP_000487648.1 or A1YK_RS21720
   MetaNetX MNXR94222

196. Lysophospholipase L2 (2-acylglycerophosphoglycerol, n-C14:1), EC 3.1.1.5
   2-Acyl-sn-glycero-3-phosphoglycerol (n-C14:1) + H2O → Glycerophosphoglycerol + H+ + tetradecenoate (n-C14:1)  (cytosol)
   Genes: A1YK_RS21720 or WP_000487648.1
   MetaNetX MNXR94223

197. Lysophospholipase L2 (2-acylglycerophosphoglycerol, n-C16:0), EC 3.1.1.5
   2-Acyl-sn-glycero-3-phosphoglycerol (n-C16:0) + H2O → Glycerophosphoglycerol + H+ + Hexadecanoate (n-C16:0)  (cytosol)
   Genes: WP_000487648.1 or A1YK_RS21720
   MetaNetX MNXR94224

198. Lysophospholipase L2 (2-acylglycerophosphoglycerol, n-C16:1), EC 3.1.1.5
   2-Acyl-sn-glycero-3-phosphoglycerol (n-C16:1) + H2O → Glycerophosphoglycerol + H+ + Hexadecenoate (n-C16:1)  (cytosol)
   Genes: WP_000487648.1 or A1YK_RS21720
   MetaNetX MNXR94225

199. Lysophospholipase L2 (2-acylglycerophosphoglycerol, n-C18:0), EC 3.1.1.5
   2-Acyl-sn-glycero-3-phosphoglycerol (n-C18:0) + H2O → Glycerophosphoglycerol + H+ + octadecanoate (n-C18:0)  (cytosol)
   Genes: A1YK_RS21720 or WP_000487648.1
   MetaNetX MNXR94226

200. Lysophospholipase L2 (2-acylglycerophosphoglycerol, n-C18:1), EC 3.1.1.5
   2-Acyl-sn-glycero-3-phosphoglycerol (n-C18:1) + H2O → Glycerophosphoglycerol + H+ + octadecenoate (n-C18:1)  (cytosol)
   Genes: WP_000487648.1 or A1YK_RS21720
   MetaNetX MNXR94227

201. Serine-phosphoethanolamine ethanolaminephosphohydrolase
   H2O + Serine phosphoethanolamine ⇌ O-phosphonatoethanaminium(1-) + H+ + L-serine  (cytosol)
   Genes: A1YK_RS00325 or A1YK_RS17700

202. Phosphoethanolamine Cytidyltransferase, EC 2.7.7.14
   CTP + O-phosphonatoethanaminium(1-) + H+ → CDP-ethanolamine(1-) + Diphosphate  (cytosol)
   Genes: A1YK_RS08955
   Rhea 24595; KEGG R02038; MetaNetX MNXR102498

203. Alkyl Acylglycerol Phosphoethanolamine Transferase
   1-alkyl 2-acylglycerol + CDP-ethanolamine(1-) + H+ → 1-alkyl 2-acylglycerol 3-phosphoethanolamine + CMP + H2O  (cytosol)
   Genes: WP_000964122.1 or A1YK_RS11970

204. S-Adenosyl-L-Methionine:Ethanolamine-Phosphate N-Methyltransferase, EC 2.1.1.103
   S-Adenosyl-L-methionine + O-phosphonatoethanaminium(1-) ⇌ N-methylethanolaminium phosphate(1-) + S-Adenosyl-L-homocysteine + H+  (cytosol)
   Genes: WP_000139073.1
   KEGG R02037; MetaNetX MNXR105345

205. CTP:N-methylethanolamine-phosphate cytidylyltransferase
   N-methylethanolaminium phosphate(1-) + CTP + H+ ⇌ CDP-N-methylethanolamine + Diphosphate  (cytosol)
   Genes: A1YK_RS15720 or WP_000246141.1

Subsystem: Glycerophospholipid metabolism